Pathway: Nucleotide metabolism - Marichromatium purpuratum
KEGG pathway mpur01232
Organism: Marichromatium purpuratum (Prokaryotes > Bacteria > other Gammaproteobacteria > Marichromatium)
The steps and any description are KEGG's general ones. This genome's genes are matched to them by orthology.
Only part of this genome's gene assignments is listed here.
Class: Pathway map

[Deoxyribonucleotide biosynthesis, ADP/GDP/CDP/UDP => dATP/dGTP/dCTP/dUTP (module M00053, complete in this genome)]
(1) ADP => dADP. dADP + Thioredoxin disulfide + H2O <=> Thioredoxin + ADP (R02017, EC 1.17.4.1). Catalysed by ribonucleoside-diphosphate reductase alpha chain: MARPU_09770; ribonucleoside-diphosphate reductase beta chain: MARPU_10520.
(2) dADP <=> dATP. ATP + dADP <=> ADP + dATP (R01137, EC 2.7.4.6). Catalysed by nucleoside-diphosphate kinase: MARPU_12895.
(3) New starting compound: GDP => dGDP. dGDP + Thioredoxin disulfide + H2O <=> GDP + Thioredoxin (R02019, EC 1.17.4.1). Catalysed by ribonucleoside-diphosphate reductase alpha chain: MARPU_09770; ribonucleoside-diphosphate reductase beta chain: MARPU_10520.
(4) dGDP <=> dGTP. ATP + dGDP <=> ADP + dGTP (R01857, EC 2.7.4.6). Catalysed by nucleoside-diphosphate kinase: MARPU_12895.
(5) New starting compound: CDP => dCDP. dCDP + Thioredoxin disulfide + H2O <=> Thioredoxin + CDP (R02024, EC 1.17.4.1). Catalysed by ribonucleoside-diphosphate reductase alpha chain: MARPU_09770; ribonucleoside-diphosphate reductase beta chain: MARPU_10520.
(6) dCDP <=> dCTP. ATP + dCDP <=> ADP + dCTP (R02326, EC 2.7.4.6). Catalysed by nucleoside-diphosphate kinase: MARPU_12895.
(7) New starting compound: UDP <=> dUDP. dUDP + Thioredoxin disulfide + H2O <=> Thioredoxin + UDP (R02018, EC 1.17.4.1). Catalysed by ribonucleoside-diphosphate reductase alpha chain: MARPU_09770; ribonucleoside-diphosphate reductase beta chain: MARPU_10520.
(8) dUDP <=> dUTP. ATP + dUDP <=> ADP + dUTP (R02331, EC 2.7.4.6). Catalysed by nucleoside-diphosphate kinase: MARPU_12895.

[Pyrimidine deoxyribonucleotide biosynthesis, UDP => dTTP (module M00938, complete in this genome)]
(1) UDP <=> dUDP. Reaction R02018 (MARPU_09770, MARPU_10520), as in step 7 of module M00053.
(2) dUDP <=> dUTP. Reaction R02331 (MARPU_12895), as in step 8 of module M00053.
(3) dUTP => dUMP. dUTP + H2O <=> dUMP + Diphosphate (R02100, EC 3.6.1.23). Catalysed by dUTP diphosphatase: MARPU_16075.
(4) dUMP => dTMP. dUMP + 5,10-Methylenetetrahydrofolate <=> Dihydrofolate + dTMP (R02101, EC 2.1.1.45). Catalysed by thymidylate synthase: MARPU_11660.
(5) dTMP => dTDP. ATP + dTMP <=> ADP + dTDP (R02094, EC 2.7.4.9). Catalysed by dTMP kinase: tmk (MARPU_07700).
(6) dTDP <=> dTTP. ATP + dTDP <=> ADP + dTTP (R02093, EC 2.7.4.6). Catalysed by nucleoside-diphosphate kinase: MARPU_12895.

[Guanine ribonucleotide biosynthesis, IMP => GDP,GTP (module M00050, complete in this genome)]
(1) IMP => Xanthosine 5'-phosphate. IMP + NAD+ + H2O <=> Xanthosine 5'-phosphate + NADH + H+ (R01130, EC 1.1.1.205). Catalysed by IMP dehydrogenase: MARPU_13040.
(2) Xanthosine 5'-phosphate => GMP. ATP + Xanthosine 5'-phosphate + Ammonia <=> AMP + Diphosphate + GMP (R01230, EC 6.3.5.2). Catalysed by GMP synthase (glutamine-hydrolysing): MARPU_11155, guaA (MARPU_13045). Alternatively: ATP + Xanthosine 5'-phosphate + L-Glutamine + H2O <=> AMP + Diphosphate + GMP + L-Glutamate (R01231, EC 6.3.5.2). Catalysed by GMP synthase (glutamine-hydrolysing): MARPU_11155, guaA.
(3) GMP <=> GDP. ATP + GMP <=> ADP + GDP (R00332, EC 2.7.4.8). Catalysed by guanylate kinase: MARPU_16145.
(4) GDP <=> GTP. ATP + GDP <=> ADP + GTP (R00330, EC 2.7.4.6). Catalysed by nucleoside-diphosphate kinase: MARPU_12895.

[Pyrimidine ribonucleotide biosynthesis, UMP => UDP/UTP,CDP/CTP (module M00052, complete in this genome)]
(1) UMP <=> UDP. ATP + UMP <=> ADP + UDP (R00158, EC 2.7.4.22). Catalysed by uridylate kinase: pyrH (MARPU_04920).
(2) UDP <=> UTP. ATP + UDP <=> ADP + UTP (R00156, EC 2.7.4.6). Catalysed by nucleoside-diphosphate kinase: MARPU_12895.
(3) UTP => CTP. ATP + UTP + Ammonia <=> ADP + Orthophosphate + CTP (R00571, EC 6.3.4.2). Catalysed by CTP synthase: pyrG (MARPU_02630). Alternatively: ATP + UTP + L-Glutamine + H2O <=> ADP + Orthophosphate + CTP + L-Glutamate (R00573, EC 6.3.4.2). Catalysed by CTP synthase: pyrG.
(4) CTP <=> CDP. ATP + CDP <=> ADP + CTP (R00570, EC 2.7.4.6). Catalysed by nucleoside-diphosphate kinase: MARPU_12895.

[Adenine ribonucleotide biosynthesis, IMP => ADP,ATP (module M00049, complete in this genome)]
(1) IMP => N6-(1,2-Dicarboxyethyl)-AMP. GTP + IMP + L-Aspartate <=> GDP + Orthophosphate + N6-(1,2-Dicarboxyethyl)-AMP (R01135, EC 6.3.4.4). Catalysed by adenylosuccinate synthase: MARPU_07630.
(2) N6-(1,2-Dicarboxyethyl)-AMP => AMP. N6-(1,2-Dicarboxyethyl)-AMP <=> Fumarate + AMP (R01083, EC 4.3.2.2). Catalysed by adenylosuccinate lyase: MARPU_11630.
(3) AMP <=> ADP. ATP + AMP <=> 2 ADP (R00127, EC 2.7.4.3). Catalysed by adenylate kinase: MARPU_03340.
(4) ADP <=> ATP. ATP + NDP <=> ADP + Nucleoside triphosphate (R00331, EC 2.7.4.6). Catalysed by nucleoside-diphosphate kinase: MARPU_12895.

[Adenine ribonucleotide degradation, AMP => Urate (module M00958, partly present)]
(1) AMP => IMP. Reaction R00181.
(2) IMP => Inosine. IMP + H2O <=> Inosine + Orthophosphate (R01126, EC 3.1.3.5). Catalysed by 5'-nucleotidase: MARPU_11105; 5'/3'-nucleotidase: surE (MARPU_02775); 5'-nucleotidase / UDP-sugar diphosphatase: MARPU_06115.
(3) From the substrate of step 1: AMP => Adenosine. AMP + H2O <=> Adenosine + Orthophosphate (R00183, EC 3.1.3.5). Catalysed by 5'-nucleotidase: MARPU_11105; 5'/3'-nucleotidase: surE; 5'-nucleotidase / UDP-sugar diphosphatase: MARPU_06115.
(4) Adenosine => Inosine. Adenosine + H2O <=> Inosine + Ammonia (R01560, EC 3.5.4.4). Catalysed by purine-nucleoside/S-methyl-5'-thioadenosine phosphorylase / adenosine deaminase: MARPU_10365.
(5) Inosine <=> Hypoxanthine. Inosine + Orthophosphate <=> Hypoxanthine + alpha-D-Ribose 1-phosphate (R01863, EC 2.4.2.1). Catalysed by purine-nucleoside/S-methyl-5'-thioadenosine phosphorylase / adenosine deaminase: MARPU_10365.
(6) Hypoxanthine => Xanthine. Reaction R01768 or R01769.
(7) Xanthine => Urate. Reaction R02103 or R02107.

[Guanine ribonucleotide degradation, GMP => Urate (module M00959, partly present)]
(1) GMP => Guanosine. GMP + H2O <=> Guanosine + Orthophosphate (R01227, EC 3.1.3.5). Catalysed by 5'-nucleotidase: MARPU_11105; 5'/3'-nucleotidase: surE; 5'-nucleotidase / UDP-sugar diphosphatase: MARPU_06115.
(2) Guanosine <=> Guanine. Guanosine + Orthophosphate <=> Guanine + alpha-D-Ribose 1-phosphate (R02147, EC 2.4.2.1). Catalysed by purine-nucleoside/S-methyl-5'-thioadenosine phosphorylase / adenosine deaminase: MARPU_10365.
(3) Guanine => Xanthine. Reaction R01676.
(4) Xanthine => Urate. Reaction R02103 or R02107.

[Further reactions]
Hypoxanthine => IMP. IMP + Diphosphate <=> Hypoxanthine + 5-Phospho-alpha-D-ribose 1-diphosphate (R01132, EC 2.4.2.8). Catalysed by hypoxanthine phosphoribosyltransferase: MARPU_07960.
dGMP => Deoxyguanosine. dGMP + H2O <=> Deoxyguanosine + Orthophosphate (R01968, EC 3.1.3.5). Catalysed by 5'-nucleotidase: MARPU_11105; 5'/3'-nucleotidase: surE; 5'-nucleotidase / UDP-sugar diphosphatase: MARPU_06115.
Guanine => GMP. GMP + Diphosphate <=> Guanine + 5-Phospho-alpha-D-ribose 1-diphosphate (R01229, EC 2.4.2.8). Catalysed by hypoxanthine phosphoribosyltransferase: MARPU_07960.
dGMP <=> dGDP. ATP + dGMP <=> ADP + dGDP (R02090, EC 2.7.4.8). Catalysed by guanylate kinase: MARPU_16145.
Uracil => UMP. UMP + Diphosphate <=> Uracil + 5-Phospho-alpha-D-ribose 1-diphosphate (R00966, EC 2.4.2.9). Catalysed by pyrimidine operon attenuation protein / uracil phosphoribosyltransferase: MARPU_15885.
UMP => Uridine. UMP + H2O <=> Uridine + Orthophosphate (R00963, EC 3.1.3.5). Catalysed by 5'-nucleotidase: MARPU_11105; 5'/3'-nucleotidase: surE; 5'-nucleotidase / UDP-sugar diphosphatase: MARPU_06115.
CMP => Cytidine. CMP + H2O <=> Cytidine + Orthophosphate (R00511, EC 3.1.3.5). Catalysed by 5'-nucleotidase: MARPU_11105; 5'/3'-nucleotidase: surE; 5'-nucleotidase / UDP-sugar diphosphatase: MARPU_06115.
CMP <=> CDP. ATP + CMP <=> ADP + CDP (R00512, EC 2.7.4.25). Catalysed by CMP/dCMP kinase: MARPU_08340.
dUMP => dUDP. ATP + dUMP <=> ADP + dUDP (R02098, EC 2.7.4.9). Catalysed by dTMP kinase: tmk.
dUMP => Deoxyuridine. dUMP + H2O <=> Deoxyuridine + Orthophosphate (R02102, EC 3.1.3.5). Catalysed by 5'-nucleotidase: MARPU_11105; 5'/3'-nucleotidase: surE; 5'-nucleotidase / UDP-sugar diphosphatase: MARPU_06115.
dCMP => Deoxycytidine. dCMP + H2O <=> Deoxycytidine + Orthophosphate (R01664, EC 3.1.3.5). Catalysed by 5'-nucleotidase: MARPU_11105; 5'/3'-nucleotidase: surE; 5'-nucleotidase / UDP-sugar diphosphatase: MARPU_06115.
dCMP <=> dCDP. ATP + dCMP <=> ADP + dCDP (R01665, EC 2.7.4.25). Catalysed by CMP/dCMP kinase: MARPU_08340.
dCTP => dUTP. dCTP + H2O <=> dUTP + Ammonia (R02325, EC 3.5.4.13). Catalysed by dCTP deaminase: MARPU_03940.
dTMP => Thymidine. dTMP + H2O <=> Thymidine + Orthophosphate (R01569, EC 3.1.3.5). Catalysed by 5'-nucleotidase: MARPU_11105; 5'/3'-nucleotidase: surE; 5'-nucleotidase / UDP-sugar diphosphatase: MARPU_06115.
dTTP => dTMP. dTTP + H2O <=> dTMP + Diphosphate (R11323, EC 3.6.1.9, 3.6.1.-). Catalysed by nucleoside triphosphate diphosphatase: MARPU_12015; nucleoside triphosphate pyrophosphatase: MARPU_03160.
Adenosine <=> Adenine. Adenosine + Orthophosphate <=> Adenine + alpha-D-Ribose 1-phosphate (R01561, EC 2.4.2.1). Catalysed by purine-nucleoside/S-methyl-5'-thioadenosine phosphorylase / adenosine deaminase: MARPU_10365.
Xanthine => Xanthosine 5'-phosphate. Xanthosine 5'-phosphate + Diphosphate <=> Xanthine + 5-Phospho-alpha-D-ribose 1-diphosphate (R02142, EC 2.4.2.8). Catalysed by hypoxanthine phosphoribosyltransferase: MARPU_07960.
Xanthosine 5'-phosphate => Xanthosine. Xanthosine 5'-phosphate + H2O <=> Xanthosine + Orthophosphate (R02719, EC 3.1.3.5). Catalysed by 5'-nucleotidase: MARPU_11105; 5'/3'-nucleotidase: surE; 5'-nucleotidase / UDP-sugar diphosphatase: MARPU_06115.
ATP => AMP. ATP + H2O <=> AMP + Diphosphate (R00087, EC 3.6.1.9). Catalysed by nucleoside triphosphate diphosphatase: MARPU_12015.
ATP => dATP. ATP + Formate <=> dATP + CO2 + H2O (R11634, EC 1.1.98.6). Catalysed by ribonucleoside-triphosphate reductase (formate): MARPU_15030.
GTP => GMP. GTP + H2O <=> GMP + Diphosphate (R00426, EC 3.6.1.9). Catalysed by nucleoside triphosphate diphosphatase: MARPU_12015.
GTP => dGTP. GTP + Formate <=> dGTP + CO2 + H2O (R11633, EC 1.1.98.6). Catalysed by ribonucleoside-triphosphate reductase (formate): MARPU_15030.
UTP => UMP. UTP + H2O <=> UMP + Diphosphate (R00662, EC 3.6.1.9, 3.6.1.-). Catalysed by nucleoside triphosphate diphosphatase: MARPU_12015; nucleoside triphosphate pyrophosphatase: MARPU_03160.
UTP => dUTP. UTP + Formate <=> dUTP + CO2 + H2O (R11635, EC 1.1.98.6). Catalysed by ribonucleoside-triphosphate reductase (formate): MARPU_15030.
CTP => CMP. CTP + H2O <=> CMP + Diphosphate (R00515, EC 3.6.1.9, 3.6.1.-). Catalysed by nucleoside triphosphate diphosphatase: MARPU_12015; nucleoside triphosphate pyrophosphatase: MARPU_03160.
CTP => dCTP. CTP + Formate <=> dCTP + CO2 + H2O (R11636, EC 1.1.98.6). Catalysed by ribonucleoside-triphosphate reductase (formate): MARPU_15030.
XTP => Xanthosine 5'-phosphate. XTP + H2O <=> Xanthosine 5'-phosphate + Diphosphate (R02720, EC 3.6.1.66). Catalysed by XTP/dITP diphosphohydrolase: MARPU_16125.
dIDP <=> dITP. ATP + dIDP <=> ADP + dITP (R03530, EC 2.7.4.6). Catalysed by nucleoside-diphosphate kinase: MARPU_12895.
dITP => 2'-Deoxyinosine 5'-phosphate. dITP + H2O <=> 2'-Deoxyinosine 5'-phosphate + Diphosphate (R03531, EC 3.6.1.66). Catalysed by XTP/dITP diphosphohydrolase: MARPU_16125.
2'-Deoxyinosine 5'-phosphate => Deoxyinosine. 2'-Deoxyinosine 5'-phosphate + H2O <=> Deoxyinosine + Orthophosphate (R12958, EC 3.1.3.5). Catalysed by 5'-nucleotidase: MARPU_11105; 5'/3'-nucleotidase: surE; 5'-nucleotidase / UDP-sugar diphosphatase: MARPU_06115.
IDP <=> ITP. ATP + IDP <=> ADP + ITP (R00722, EC 2.7.4.6). Catalysed by nucleoside-diphosphate kinase: MARPU_12895.
dAMP <=> dADP. ATP + dAMP <=> ADP + dADP (R01547, EC 2.7.4.3). Catalysed by adenylate kinase: MARPU_03340.
dAMP => Deoxyadenosine. dAMP + H2O <=> Deoxyadenosine + Orthophosphate (R02088, EC 3.1.3.5). Catalysed by 5'-nucleotidase: MARPU_11105; 5'/3'-nucleotidase: surE; 5'-nucleotidase / UDP-sugar diphosphatase: MARPU_06115.

[Modules complete in this genome]
Adenine ribonucleotide biosynthesis, IMP => ADP,ATP (M00049)
Guanine ribonucleotide biosynthesis, IMP => GDP,GTP (M00050)
Pyrimidine ribonucleotide biosynthesis, UMP => UDP/UTP,CDP/CTP (M00052)
Deoxyribonucleotide biosynthesis, ADP/GDP/CDP/UDP => dATP/dGTP/dCTP/dUTP (M00053)
Pyrimidine deoxyribonucleotide biosynthesis, UDP => dTTP (M00938)
